# Fatty acid metabolism - Thalassospira lucentensis
KEGG pathway tlu01212
Organism: Thalassospira lucentensis (Prokaryotes > Bacteria > Alphaproteobacteria > Thalassospira)
Genes are placed on KEGG's reference pathway by orthology. The organism may not use every step.
Class: Pathway map

Fatty acid biosynthesis, elongation (module M00083, complete in this genome):
1. Acetyl-[acyl-carrier protein] + Malonyl-[acyl-carrier protein] => Acetoacetyl-[acp]. Acetyl-[acyl-carrier protein] + Malonyl-[acyl-carrier protein] <=> Acetoacetyl-[acp] + CO2 + Acyl-carrier protein (R04355, EC 2.3.1.179, 2.3.1.41). Catalysed by 3-oxoacyl-[acyl-carrier-protein] synthase I: R1T41_01560; 3-oxoacyl-[acyl-carrier-protein] synthase II: R1T41_01575, fabF (R1T41_21235).
2. Acetoacetyl-[acp] => (3R)-3-Hydroxybutanoyl-[acyl-carrier protein]. (3R)-3-Hydroxybutanoyl-[acyl-carrier protein] + NADP+ <=> Acetoacetyl-[acp] + NADPH + H+ (R04533, EC 1.1.1.100). Catalysed by 3-oxoacyl-[acyl-carrier protein] reductase: fabG (R1T41_01570), R1T41_05135, R1T41_07825, fabG (R1T41_21245), R1T41_21850.
3. (3R)-3-Hydroxybutanoyl-[acyl-carrier protein] => But-2-enoyl-[acyl-carrier protein]. (3R)-3-Hydroxybutanoyl-[acyl-carrier protein] <=> But-2-enoyl-[acyl-carrier protein] + H2O (R04428, EC 4.2.1.59). Catalysed by 3-hydroxyacyl-[acyl-carrier-protein] dehydratase: fabZ (R1T41_18990).
4. But-2-enoyl-[acyl-carrier protein] => Butyryl-[acp]. Butyryl-[acp] + NAD+ <=> But-2-enoyl-[acyl-carrier protein] + NADH + H+ (R04429, EC 1.3.1.9). Catalysed by enoyl-[acyl-carrier protein] reductase I: fabI (R1T41_06445), fabI (R1T41_15275); enoyl-[acyl-carrier protein] reductase II: R1T41_02320. Alternatively: Butyryl-[acp] + NADP+ <=> But-2-enoyl-[acyl-carrier protein] + NADPH + H+ (R04430, EC 1.3.1.10). Catalysed by enoyl-[acyl-carrier protein] reductase I: fabI.
5. Butyryl-[acp] + Malonyl-[acyl-carrier protein] => 3-Oxohexanoyl-[acp]. Butyryl-[acp] + Malonyl-[acyl-carrier protein] <=> 3-Oxohexanoyl-[acp] + CO2 + Acyl-carrier protein (R04952, EC 2.3.1.179, 2.3.1.41). Catalysed by 3-oxoacyl-[acyl-carrier-protein] synthase I: R1T41_01560; 3-oxoacyl-[acyl-carrier-protein] synthase II: R1T41_01575, fabF.
6. 3-Oxohexanoyl-[acp] => (3R)-3-Hydroxyhexanoyl-[acyl-carrier protein]. (3R)-3-Hydroxyhexanoyl-[acyl-carrier protein] + NADP+ <=> 3-Oxohexanoyl-[acp] + NADPH + H+ (R04953, EC 1.1.1.100). Catalysed by 3-oxoacyl-[acyl-carrier protein] reductase: fabG, R1T41_05135, R1T41_07825, R1T41_21850.
7. (3R)-3-Hydroxyhexanoyl-[acyl-carrier protein] => trans-Hex-2-enoyl-[acp]. (3R)-3-Hydroxyhexanoyl-[acyl-carrier protein] <=> trans-Hex-2-enoyl-[acp] + H2O (R04954, EC 4.2.1.59). Catalysed by 3-hydroxyacyl-[acyl-carrier-protein] dehydratase: fabZ.
8. trans-Hex-2-enoyl-[acp] => Hexanoyl-[acp]. Hexanoyl-[acp] + NAD+ <=> trans-Hex-2-enoyl-[acp] + NADH + H+ (R04955, EC 1.3.1.9). Catalysed by enoyl-[acyl-carrier protein] reductase I: fabI; enoyl-[acyl-carrier protein] reductase II: R1T41_02320. Alternatively: Hexanoyl-[acp] + NADP+ <=> trans-Hex-2-enoyl-[acp] + NADPH + H+ (R04956, EC 1.3.1.10). Catalysed by enoyl-[acyl-carrier protein] reductase I: fabI.
9. Hexanoyl-[acp] + Malonyl-[acyl-carrier protein] => 3-Oxooctanoyl-[acp]. Hexanoyl-[acp] + Malonyl-[acyl-carrier protein] <=> 3-Oxooctanoyl-[acp] + CO2 + Acyl-carrier protein (R04957, EC 2.3.1.179, 2.3.1.41). Catalysed by 3-oxoacyl-[acyl-carrier-protein] synthase I: R1T41_01560; 3-oxoacyl-[acyl-carrier-protein] synthase II: R1T41_01575, fabF.
10. 3-Oxooctanoyl-[acp] => (3R)-3-Hydroxyoctanoyl-[acyl-carrier protein]. (3R)-3-Hydroxyoctanoyl-[acyl-carrier protein] + NADP+ <=> 3-Oxooctanoyl-[acp] + NADPH + H+ (R04536, EC 1.1.1.100). Catalysed by 3-oxoacyl-[acyl-carrier protein] reductase: fabG, R1T41_05135, R1T41_07825, R1T41_21850.
11. (3R)-3-Hydroxyoctanoyl-[acyl-carrier protein] => trans-Oct-2-enoyl-[acp]. (3R)-3-Hydroxyoctanoyl-[acyl-carrier protein] <=> trans-Oct-2-enoyl-[acp] + H2O (R04537, EC 4.2.1.59). Catalysed by 3-hydroxyacyl-[acyl-carrier-protein] dehydratase: fabZ.
12. trans-Oct-2-enoyl-[acp] => Octanoyl-[acp]. Octanoyl-[acp] + NAD+ <=> trans-Oct-2-enoyl-[acp] + NADH + H+ (R04958, EC 1.3.1.9). Catalysed by enoyl-[acyl-carrier protein] reductase I: fabI; enoyl-[acyl-carrier protein] reductase II: R1T41_02320. Alternatively: Octanoyl-[acp] + NADP+ <=> trans-Oct-2-enoyl-[acp] + NADPH + H+ (R04959, EC 1.3.1.10). Catalysed by enoyl-[acyl-carrier protein] reductase I: fabI.
13. Octanoyl-[acp] + Malonyl-[acyl-carrier protein] => 3-Oxodecanoyl-[acp]. Octanoyl-[acp] + Malonyl-[acyl-carrier protein] <=> 3-Oxodecanoyl-[acp] + CO2 + Acyl-carrier protein (R04960, EC 2.3.1.179, 2.3.1.41). Catalysed by 3-oxoacyl-[acyl-carrier-protein] synthase I: R1T41_01560; 3-oxoacyl-[acyl-carrier-protein] synthase II: R1T41_01575, fabF.
14. 3-Oxodecanoyl-[acp] => (3R)-3-Hydroxydecanoyl-[acyl-carrier protein]. (3R)-3-Hydroxydecanoyl-[acyl-carrier protein] + NADP+ <=> 3-Oxodecanoyl-[acp] + NADPH (R04534, EC 1.1.1.100). Catalysed by 3-oxoacyl-[acyl-carrier protein] reductase: fabG, R1T41_05135, R1T41_07825, R1T41_21850.
15. (3R)-3-Hydroxydecanoyl-[acyl-carrier protein] => trans-Dec-2-enoyl-[acp]. (3R)-3-Hydroxydecanoyl-[acyl-carrier protein] <=> trans-Dec-2-enoyl-[acp] + H2O (R04535, EC 4.2.1.59). Catalysed by 3-hydroxyacyl-[acyl-carrier-protein] dehydratase: fabZ.
16. trans-Dec-2-enoyl-[acp] => Decanoyl-[acp]. Decanoyl-[acp] + NAD+ <=> trans-Dec-2-enoyl-[acp] + NADH + H+ (R04961, EC 1.3.1.9). Catalysed by enoyl-[acyl-carrier protein] reductase I: fabI; enoyl-[acyl-carrier protein] reductase II: R1T41_02320. Alternatively: Decanoyl-[acp] + NADP+ <=> trans-Dec-2-enoyl-[acp] + NADPH + H+ (R04962, EC 1.3.1.10). Catalysed by enoyl-[acyl-carrier protein] reductase I: fabI.
17. Decanoyl-[acp] + Malonyl-[acyl-carrier protein] => 3-Oxododecanoyl-[acp]. Decanoyl-[acp] + Malonyl-[acyl-carrier protein] <=> 3-Oxododecanoyl-[acp] + CO2 + Acyl-carrier protein (R04963, EC 2.3.1.179, 2.3.1.41). Catalysed by 3-oxoacyl-[acyl-carrier-protein] synthase I: R1T41_01560; 3-oxoacyl-[acyl-carrier-protein] synthase II: R1T41_01575, fabF.
18. 3-Oxododecanoyl-[acp] => (3R)-3-Hydroxydodecanoyl-[acyl-carrier protein]. (3R)-3-Hydroxydodecanoyl-[acyl-carrier protein] + NADP+ <=> 3-Oxododecanoyl-[acp] + NADPH + H+ (R04964, EC 1.1.1.100). Catalysed by 3-oxoacyl-[acyl-carrier protein] reductase: fabG, R1T41_05135, R1T41_07825, R1T41_21850.
19. (3R)-3-Hydroxydodecanoyl-[acyl-carrier protein] => trans-Dodec-2-enoyl-[acp]. (3R)-3-Hydroxydodecanoyl-[acyl-carrier protein] <=> trans-Dodec-2-enoyl-[acp] + H2O (R04965, EC 4.2.1.59). Catalysed by 3-hydroxyacyl-[acyl-carrier-protein] dehydratase: fabZ.
20. trans-Dodec-2-enoyl-[acp] => Dodecanoyl-[acyl-carrier protein]. Dodecanoyl-[acyl-carrier protein] + NAD+ <=> trans-Dodec-2-enoyl-[acp] + NADH + H+ (R04724, EC 1.3.1.9). Catalysed by enoyl-[acyl-carrier protein] reductase I: fabI; enoyl-[acyl-carrier protein] reductase II: R1T41_02320. Alternatively: Dodecanoyl-[acyl-carrier protein] + NADP+ <=> trans-Dodec-2-enoyl-[acp] + NADPH + H+ (R04725, EC 1.3.1.10). Catalysed by enoyl-[acyl-carrier protein] reductase I: fabI.
21. Dodecanoyl-[acyl-carrier protein] + Malonyl-[acyl-carrier protein] => 3-Oxotetradecanoyl-[acp]. Dodecanoyl-[acyl-carrier protein] + Malonyl-[acyl-carrier protein] <=> 3-Oxotetradecanoyl-[acp] + CO2 + Acyl-carrier protein (R04726, EC 2.3.1.179, 2.3.1.41). Catalysed by 3-oxoacyl-[acyl-carrier-protein] synthase I: R1T41_01560; 3-oxoacyl-[acyl-carrier-protein] synthase II: R1T41_01575, fabF.
22. 3-Oxotetradecanoyl-[acp] => (3R)-3-Hydroxytetradecanoyl-[acyl-carrier protein]. (3R)-3-Hydroxytetradecanoyl-[acyl-carrier protein] + NADP+ <=> 3-Oxotetradecanoyl-[acp] + NADPH + H+ (R04566, EC 1.1.1.100). Catalysed by 3-oxoacyl-[acyl-carrier protein] reductase: fabG, R1T41_05135, R1T41_07825, R1T41_21850.
23. (3R)-3-Hydroxytetradecanoyl-[acyl-carrier protein] => trans-Tetradec-2-enoyl-[acp]. (3R)-3-Hydroxytetradecanoyl-[acyl-carrier protein] <=> trans-Tetradec-2-enoyl-[acp] + H2O (R04568, EC 4.2.1.59). Catalysed by 3-hydroxyacyl-[acyl-carrier-protein] dehydratase: fabZ.
24. trans-Tetradec-2-enoyl-[acp] => Tetradecanoyl-[acp]. Tetradecanoyl-[acp] + NAD+ <=> trans-Tetradec-2-enoyl-[acp] + NADH + H+ (R04966, EC 1.3.1.9). Catalysed by enoyl-[acyl-carrier protein] reductase I: fabI; enoyl-[acyl-carrier protein] reductase II: R1T41_02320. Alternatively: Tetradecanoyl-[acp] + NADP+ <=> trans-Tetradec-2-enoyl-[acp] + NADPH + H+ (R04967, EC 1.3.1.10). Catalysed by enoyl-[acyl-carrier protein] reductase I: fabI.
25. Tetradecanoyl-[acp] + Malonyl-[acyl-carrier protein] => 3-Oxohexadecanoyl-[acp]. Tetradecanoyl-[acp] + Malonyl-[acyl-carrier protein] <=> 3-Oxohexadecanoyl-[acp] + CO2 + Acyl-carrier protein (R04968, EC 2.3.1.179, 2.3.1.41). Catalysed by 3-oxoacyl-[acyl-carrier-protein] synthase I: R1T41_01560; 3-oxoacyl-[acyl-carrier-protein] synthase II: R1T41_01575, fabF.
26. 3-Oxohexadecanoyl-[acp] => (3R)-3-Hydroxypalmitoyl-[acyl-carrier protein]. (3R)-3-Hydroxypalmitoyl-[acyl-carrier protein] + NADP+ <=> 3-Oxohexadecanoyl-[acp] + NADPH + H+ (R04543, EC 1.1.1.100). Catalysed by 3-oxoacyl-[acyl-carrier protein] reductase: fabG, R1T41_05135, R1T41_07825, R1T41_21850.
27. (3R)-3-Hydroxypalmitoyl-[acyl-carrier protein] => trans-Hexadec-2-enoyl-[acp]. (3R)-3-Hydroxypalmitoyl-[acyl-carrier protein] <=> trans-Hexadec-2-enoyl-[acp] + H2O (R04544, EC 4.2.1.59). Catalysed by 3-hydroxyacyl-[acyl-carrier-protein] dehydratase: fabZ.
28. trans-Hexadec-2-enoyl-[acp] => Hexadecanoyl-[acp]. Hexadecanoyl-[acp] + NAD+ <=> trans-Hexadec-2-enoyl-[acp] + NADH + H+ (R04969, EC 1.3.1.9). Catalysed by enoyl-[acyl-carrier protein] reductase I: fabI; enoyl-[acyl-carrier protein] reductase II: R1T41_02320. Alternatively: Hexadecanoyl-[acp] + NADP+ <=> trans-Hexadec-2-enoyl-[acp] + NADPH + H+ (R04970, EC 1.3.1.10). Catalysed by enoyl-[acyl-carrier protein] reductase I: fabI.

beta-Oxidation (module M00087, complete in this genome):
1. Palmitoyl-CoA => trans-Hexadec-2-enoyl-CoA. Palmitoyl-CoA + FAD <=> trans-Hexadec-2-enoyl-CoA + FADH2 (R01279, EC 1.3.8.7). Catalysed by acyl-CoA dehydrogenase: R1T41_01630.
2. trans-Hexadec-2-enoyl-CoA <=> (S)-3-Hydroxyhexadecanoyl-CoA. (S)-3-Hydroxyhexadecanoyl-CoA <=> trans-Hexadec-2-enoyl-CoA + H2O (R04738, EC 4.2.1.17). Catalysed by enoyl-CoA hydratase: R1T41_08555.
3. (S)-3-Hydroxyhexadecanoyl-CoA <=> 3-Oxopalmitoyl-CoA. (S)-3-Hydroxyhexadecanoyl-CoA + NAD+ <=> 3-Oxopalmitoyl-CoA + NADH + H+ (R04737, EC 1.1.1.35). Catalysed by 3-hydroxyacyl-CoA dehydrogenase: R1T41_01660, R1T41_06875.
4. 3-Oxopalmitoyl-CoA <=> Tetradecanoyl-CoA + Acetyl-CoA. Tetradecanoyl-CoA + Acetyl-CoA <=> CoA + 3-Oxopalmitoyl-CoA (R03991, EC 2.3.1.16). Catalysed by acetyl-CoA acyltransferase: R1T41_06870.
5. Tetradecanoyl-CoA => trans-Tetradec-2-enoyl-CoA. Tetradecanoyl-CoA + FAD <=> trans-Tetradec-2-enoyl-CoA + FADH2 (R03990, EC 1.3.8.7). Catalysed by acyl-CoA dehydrogenase: R1T41_01630.
6. trans-Tetradec-2-enoyl-CoA <=> (S)-3-Hydroxytetradecanoyl-CoA. (S)-3-Hydroxytetradecanoyl-CoA <=> trans-Tetradec-2-enoyl-CoA + H2O (R04740, EC 4.2.1.17). Catalysed by enoyl-CoA hydratase: R1T41_08555.
7. (S)-3-Hydroxytetradecanoyl-CoA <=> 3-Oxotetradecanoyl-CoA. (S)-3-Hydroxytetradecanoyl-CoA + NAD+ <=> 3-Oxotetradecanoyl-CoA + NADH (R04739, EC 1.1.1.35). Catalysed by 3-hydroxyacyl-CoA dehydrogenase: R1T41_01660, R1T41_06875.
8. 3-Oxotetradecanoyl-CoA <=> Lauroyl-CoA + Acetyl-CoA. Lauroyl-CoA + Acetyl-CoA <=> CoA + 3-Oxotetradecanoyl-CoA (R03858, EC 2.3.1.16). Catalysed by acetyl-CoA acyltransferase: R1T41_06870.
9. Lauroyl-CoA => 2-trans-Dodecenoyl-CoA. Lauroyl-CoA + FAD <=> 2-trans-Dodecenoyl-CoA + FADH2 (R03857, EC 1.3.8.7). Catalysed by acyl-CoA dehydrogenase: R1T41_01630.
10. 2-trans-Dodecenoyl-CoA <=> (S)-3-Hydroxydodecanoyl-CoA. (S)-3-Hydroxydodecanoyl-CoA <=> 2-trans-Dodecenoyl-CoA + H2O (R04170, EC 4.2.1.17). Catalysed by enoyl-CoA hydratase: R1T41_08555.
11. (S)-3-Hydroxydodecanoyl-CoA <=> 3-Oxododecanoyl-CoA. (S)-3-Hydroxydodecanoyl-CoA + NAD+ <=> 3-Oxododecanoyl-CoA + NADH + H+ (R04741, EC 1.1.1.35). Catalysed by 3-hydroxyacyl-CoA dehydrogenase: R1T41_01660, R1T41_06875.
12. 3-Oxododecanoyl-CoA <=> Decanoyl-CoA + Acetyl-CoA. Decanoyl-CoA + Acetyl-CoA <=> CoA + 3-Oxododecanoyl-CoA (R04742, EC 2.3.1.16). Catalysed by acetyl-CoA acyltransferase: R1T41_06870.
13. Decanoyl-CoA => trans-Dec-2-enoyl-CoA. Decanoyl-CoA + FAD <=> trans-Dec-2-enoyl-CoA + FADH2 (R04754, EC 1.3.8.7). Catalysed by acyl-CoA dehydrogenase: R1T41_01630.
14. trans-Dec-2-enoyl-CoA <=> (S)-Hydroxydecanoyl-CoA. (S)-Hydroxydecanoyl-CoA <=> trans-Dec-2-enoyl-CoA + H2O (R04744, EC 4.2.1.17). Catalysed by enoyl-CoA hydratase: R1T41_08555.
15. (S)-Hydroxydecanoyl-CoA <=> 3-Oxodecanoyl-CoA. (S)-Hydroxydecanoyl-CoA + NAD+ <=> 3-Oxodecanoyl-CoA + NADH + H+ (R04743, EC 1.1.1.35). Catalysed by 3-hydroxyacyl-CoA dehydrogenase: R1T41_01660, R1T41_06875.
16. 3-Oxodecanoyl-CoA <=> Octanoyl-CoA + Acetyl-CoA. Octanoyl-CoA + Acetyl-CoA <=> CoA + 3-Oxodecanoyl-CoA (R03778, EC 2.3.1.16). Catalysed by acetyl-CoA acyltransferase: R1T41_06870.
17. Octanoyl-CoA => trans-Oct-2-enoyl-CoA. Octanoyl-CoA + FAD <=> trans-Oct-2-enoyl-CoA + FADH2 (R03777, EC 1.3.8.7). Catalysed by acyl-CoA dehydrogenase: R1T41_01630.
18. trans-Oct-2-enoyl-CoA <=> (S)-3-Hydroxyoctanoyl-CoA. (S)-3-Hydroxyoctanoyl-CoA <=> trans-Oct-2-enoyl-CoA + H2O (R04746, EC 4.2.1.17). Catalysed by enoyl-CoA hydratase: R1T41_08555.
19. (S)-3-Hydroxyoctanoyl-CoA <=> 3-Oxooctanoyl-CoA. (S)-3-Hydroxyoctanoyl-CoA + NAD+ <=> 3-Oxooctanoyl-CoA + NADH + H+ (R04745, EC 1.1.1.35). Catalysed by 3-hydroxyacyl-CoA dehydrogenase: R1T41_01660, R1T41_06875.
20. 3-Oxooctanoyl-CoA <=> Hexanoyl-CoA + Acetyl-CoA. Hexanoyl-CoA + Acetyl-CoA <=> CoA + 3-Oxooctanoyl-CoA (R04747, EC 2.3.1.16). Catalysed by acetyl-CoA acyltransferase: R1T41_06870.
21. Hexanoyl-CoA => trans-Hex-2-enoyl-CoA. Hexanoyl-CoA + FAD <=> trans-Hex-2-enoyl-CoA + FADH2 (R04751, EC 1.3.8.1, 1.3.8.7). Catalysed by butyryl-CoA dehydrogenase: R1T41_06055; acyl-CoA dehydrogenase: R1T41_01630.
22. trans-Hex-2-enoyl-CoA <=> (S)-Hydroxyhexanoyl-CoA. (S)-Hydroxyhexanoyl-CoA <=> trans-Hex-2-enoyl-CoA + H2O (R04749, EC 4.2.1.17). Catalysed by enoyl-CoA hydratase: R1T41_08555.
23. (S)-Hydroxyhexanoyl-CoA <=> 3-Oxohexanoyl-CoA. (S)-Hydroxyhexanoyl-CoA + NAD+ <=> 3-Oxohexanoyl-CoA + NADH + H+ (R04748, EC 1.1.1.35). Catalysed by 3-hydroxyacyl-CoA dehydrogenase: R1T41_01660, R1T41_06875.
24. 3-Oxohexanoyl-CoA <=> Butanoyl-CoA + Acetyl-CoA. Acetyl-CoA + Butanoyl-CoA <=> CoA + 3-Oxohexanoyl-CoA (R01177, EC 2.3.1.16, 2.3.1.9). Catalysed by acetyl-CoA C-acetyltransferase: R1T41_04225, R1T41_06065; acetyl-CoA acyltransferase: R1T41_06870.
25. Butanoyl-CoA <=> Crotonoyl-CoA. Butanoyl-CoA + FAD <=> FADH2 + Crotonoyl-CoA (R01175, EC 1.3.8.1, 1.3.8.7). Catalysed by butyryl-CoA dehydrogenase: R1T41_06055; acyl-CoA dehydrogenase: R1T41_01630.
26. Crotonoyl-CoA <=> (S)-3-Hydroxybutanoyl-CoA. (S)-3-Hydroxybutanoyl-CoA <=> Crotonoyl-CoA + H2O (R03026, EC 4.2.1.17). Catalysed by enoyl-CoA hydratase: R1T41_08555.
27. (S)-3-Hydroxybutanoyl-CoA <=> Acetoacetyl-CoA. (S)-3-Hydroxybutanoyl-CoA + NAD+ <=> Acetoacetyl-CoA + NADH + H+ (R01975, EC 1.1.1.35). Catalysed by 3-hydroxyacyl-CoA dehydrogenase: R1T41_01660, R1T41_06875.
28. Acetoacetyl-CoA <=> Acetyl-CoA. 2 Acetyl-CoA <=> CoA + Acetoacetyl-CoA (R00238, EC 2.3.1.16, 2.3.1.9). Catalysed by acetyl-CoA C-acetyltransferase: R1T41_04225, R1T41_06065; acetyl-CoA acyltransferase: R1T41_06870.

Fatty acid biosynthesis, initiation (module M00082, complete in this genome):
1. Acetyl-CoA => Malonyl-CoA. ATP + Acetyl-CoA + HCO3- <=> ADP + Orthophosphate + Malonyl-CoA (R00742, EC 6.4.1.2). Catalysed by acetyl-CoA carboxylase, biotin carboxylase subunit: accC (R1T41_20925); acetyl-CoA carboxylase carboxyl transferase subunit alpha: R1T41_11265; acetyl-CoA carboxylase carboxyl transferase subunit beta: accD (R1T41_07190); acetyl-CoA carboxylase biotin carboxyl carrier protein: accB (R1T41_20920).
2. Malonyl-CoA => Malonyl-[acyl-carrier protein]. Malonyl-CoA + Acyl-carrier protein <=> CoA + Malonyl-[acyl-carrier protein] (R01626, EC 2.3.1.39). Catalysed by [acyl-carrier-protein] S-malonyltransferase: fabD (R1T41_21250).
3. From the substrate of step 1: Acetyl-CoA => Acetyl-[acyl-carrier protein]. Reaction R01624. No gene is listed for this step.
4. Acetyl-[acyl-carrier protein] + Malonyl-[acyl-carrier protein] => Acetoacetyl-[acp]. Reaction R04355 (R1T41_01560, R1T41_01575, fabF), as in step 1 of module M00083.
  Alternative to steps 3-4: Acetyl-CoA + Malonyl-[acyl-carrier protein] => Acetoacetyl-[acp]. Acetyl-CoA + Malonyl-[acyl-carrier protein] <=> Acetoacetyl-[acp] + CoA + CO2 (R10707, EC 2.3.1.180). Catalysed by 3-oxoacyl-[acyl-carrier-protein] synthase III: R1T41_18495.

Further reactions:
  Hexadecanoic acid => Palmitoyl-CoA. ATP + Hexadecanoic acid + CoA <=> AMP + Palmitoyl-CoA + Diphosphate (R01280, EC 6.2.1.3). Catalysed by long-chain-fatty-acid---CoA ligase: R1T41_02250, R1T41_04840, R1T41_06860.
  Hexadecanoyl-[acp] => 3-Oxostearoyl-[acp]. Hexadecanoyl-[acp] + Malonyl-[acyl-carrier protein] <=> 3-Oxostearoyl-[acp] + Acyl-carrier protein + CO2 (R07762, EC 2.3.1.179, 2.3.1.41). Catalysed by 3-oxoacyl-[acyl-carrier-protein] synthase I: R1T41_01560; 3-oxoacyl-[acyl-carrier-protein] synthase II: R1T41_01575, fabF.
  3-Oxostearoyl-[acp] => (3R)-3-Hydroxyoctadecanoyl-[acyl-carrier protein]. 3-Oxostearoyl-[acp] + NADPH + H+ <=> (3R)-3-Hydroxyoctadecanoyl-[acyl-carrier protein] + NADP+ (R07763, EC 1.1.1.100). Catalysed by 3-oxoacyl-[acyl-carrier protein] reductase: fabG, R1T41_05135, R1T41_07825, R1T41_21850.
  (3R)-3-Hydroxyoctadecanoyl-[acyl-carrier protein] => (2E)-Octadecenoyl-[acp]. (3R)-3-Hydroxyoctadecanoyl-[acyl-carrier protein] <=> (2E)-Octadecenoyl-[acp] + H2O (R07764, EC 2.3.1.-, 4.2.1.-). Catalysed by 3-hydroxyacyl-[acyl-carrier-protein] dehydratase: fabZ.
  (2E)-Octadecenoyl-[acp] => Octadecanoyl-[acyl-carrier protein]. (2E)-Octadecenoyl-[acp] + NADH + H+ <=> Octadecanoyl-[acyl-carrier protein] + NAD+ (R07765, EC 1.3.1.9). Catalysed by enoyl-[acyl-carrier protein] reductase I: fabI; enoyl-[acyl-carrier protein] reductase II: R1T41_02320.

Modules complete in this genome:
  beta-Oxidation, acyl-CoA synthesis (M00086)
  Fatty acid biosynthesis, initiation (M00082)
  Fatty acid biosynthesis, elongation (M00083)
  beta-Oxidation (M00087)
